Lipopolysaccharide biosynthesis - Novosphingobium sp. EMRT-2
KEGG pathway nor00540
Organism: Novosphingobium sp. EMRT-2 (Prokaryotes > Bacteria > Alphaproteobacteria > Novosphingobium)
Derived from the reference map by orthology, which does not show that the pathway is active here.
Class: Metabolism > Glycan biosynthesis and metabolism

Reactions
* D-Arabinose 5-phosphate => 3-Deoxy-D-manno-octulosonate 8-phosphate. 3-Deoxy-D-manno-octulosonate 8-phosphate + Orthophosphate <=> Phosphoenolpyruvate + D-Arabinose 5-phosphate + H2O (R03254, EC 2.5.1.55). Catalysed by 2-dehydro-3-deoxyphosphooctonate aldolase (KDO 8-P synthase): FA702_08480.
* 3-Deoxy-D-manno-octulosonate => CMP-3-deoxy-D-manno-octulosonate. CTP + 3-Deoxy-D-manno-octulosonate <=> Diphosphate + CMP-3-deoxy-D-manno-octulosonate (R03351, EC 2.7.7.38). Catalysed by 3-deoxy-manno-octulosonate cytidylyltransferase (CMP-KDO synthetase): FA702_08490.
* D-Arabinose 5-phosphate <=> D-Ribulose 5-phosphate (R01530, EC 5.3.1.13). Catalysed by arabinose-5-phosphate isomerase: FA702_08485.
